mevalonate pathway II (archaea) in Streptococcus sp. C150
Subsystem of Generated by homology with MetaCyc database (JunGeng/Microbiota-D3), a genome-scale metabolic model of Streptococcus sp. C150. It holds 4 reactions and 4 genes.

1. isopentenyl-diphosphate Delta-isomerase;isopentenyl-diphosphate delta-isomerase;isopentenyl diphosphate isomerase;isopentenyl pyrophosphate isomerase;IPP isomerase, EC 5.3.3.2
   isopentenyl diphosphate <-> dimethylallyl diphosphate  (system)
   Genes: WP_008534045.1

2. acetyl-CoA C-acetyltransferase;acetoacetyl-CoA thiolase;acetyl-CoA acetyltransferase;acetoacetyl-CoA beta-ketothiolase, EC 2.3.1.9
   2 acetyl-CoA <-> acetoacetyl-CoA + CoA  (system)
   Genes: WP_008534067.1 or WP_008535062.1

3. hydroxymethylglutaryl CoA synthase;hydroxymethylglutaryl-CoA synthase;hydroxymethyl glutaryl-CoA synthase, EC 2.3.3.10
   acetoacetyl-CoA + acetyl-CoA + H2O <-> (S)-3-hydroxy-3-methylglutaryl-CoA + CoA + H+  (system)
   Genes: WP_037608740.1

4. 3-hydroxy-3-methylglutaryl-CoA reductase;3-hydroxy-3-methylglutaryl coenzyme A reductase;3-hydroxy-3-methylglutaryl-coenzyme A reductase;hydroxymethylglutaryl-CoA reductase;3-hydroxy-3methylglutary-CoA reductase, EC 1.1.1.34
   CoA + (R)-mevalonate + 2 NADP+ <-> (S)-3-hydroxy-3-methylglutaryl-CoA + 2 NADPH + 2 H+  (system)
   Genes: WP_008534067.1 or WP_008535062.1

Genes: WP_008534045.1, WP_037608740.1, WP_008534067.1, WP_008535062.1